Naphthalene degradation in Escherichia coli 99 1775
Subsystem of AGORA2 Escherichia coli 99 1775, a genome-scale metabolic model of Escherichia coli 99 1775, version 2.01. It holds 5 reactions and 3 genes.

1. salicylate,NADH:oxygen oxidoreductase, EC 1.14.13.1
   4-Hydroxymethylsalicylate + 2 proton + Nicotinamide adenine dinucleotide - reduced + O2 -> 4-Hydroxymethylcatechol + Carbon dioxide + Water + Nicotinamide adenine dinucleotide  (cytosol)
   Genes: WP_000170147.1

2. salicylate,NADH:oxygen oxidoreductase, EC 1.14.13.1
   2 proton + m-Cresotic acid + Nicotinamide adenine dinucleotide - reduced + O2 -> 4-Methylcatechol + Carbon dioxide + Water + Nicotinamide adenine dinucleotide  (cytosol)
   Genes: WP_000170147.1

3. Spore photoproduct lyase (EC 4.1.99.-)
   2-Methylnaphthalene + Fumarate -> Naphthyl-2-methyl-succinic acid  (cytosol)
   Genes: WP_001076997.1

4. Acetyl-CoA:acetoacetyl-CoA transferase, alpha subunit (EC 2.8.3.8), EC 2.8.3.-
   Naphthyl-2-methyl-succinic acid + Succinyl-CoA <-> Naphthyl-2-methyl-succinyl-CoA + Succinate  (cytosol)
   Genes: BB93_RS14305 and BB93_RS14305

5. salicylate,NADH:oxygen oxidoreductase, EC 1.14.13.1
   3-Methylsalicylate + 2 proton + Nicotinamide adenine dinucleotide - reduced + O2 -> 3-Methylcatechol + Carbon dioxide + Water + Nicotinamide adenine dinucleotide  (cytosol)
   Genes: WP_000170147.1